Steroid biosynthesis in Chryseobacterium gallinarum
Subsystem of 1324352.13 (emmamglass/ProbioticsAndWomensHealth), a genome-scale metabolic model of Chryseobacterium gallinarum. It holds 4 reactions and 3 genes.
The model file names no subsystems; reactions are grouped by the subsystem or pathway that their identifiers have in BiGG, VMH, KEGG or MetaCyc, so a group may be only a fragment of its pathway.
Identifiers like gma:AciX8_2716 are KEGG genes, often of other species, which seem to stand in for this genome's matching genes.

- Episterol + NADP <=> 5-Dehydroepisterol + NADPH + H+ in the cytosol. 5alpha-cholest-7-en-3beta-ol, NAD(P)H:oxygen 5-oxidoreductase (EC 1.14.21.6), encoded by gma:AciX8_2716 or clac:EG342_15705 or hhy:Halhy_6584.
- Episterol <=> 2 H+ + 5-Dehydroepisterol in the cytosol. R07491 (EC 1.14.21.6, 1.3.3.-), encoded by gma:AciX8_2716 or clac:EG342_15705 or hhy:Halhy_6584.
- delta7-Avenasterol <=> 5-Dehydroavenasterol + 2 H+ in the cytosol. rxn07317 (EC 1.14.21.6), encoded by gma:AciX8_2716 or clac:EG342_15705 or hhy:Halhy_6584.
- Lathosterol + NADPH + O2 + H+ => Provitamin D3 + 2 H2O + NADP in the cytosol. Delta7-Sterol-C5(6)-Desaturase (EC 1.14.21.6), encoded by gma:AciX8_2716 or clac:EG342_15705 or hhy:Halhy_6584.

Genes: gma:AciX8_2716, clac:EG342_15705, hhy:Halhy_6584